Path2Models BMID000000140793: Pentose and glucuronate interconversions
Organism: Methylibium petroleiphilum (strain PM1)
4 reactions and 10 genes.
The model assigns no subsystems; reactions are grouped by the KEGG pathway of their KEGG reaction, so a group may be only a fragment of its pathway. Arrows are two-way because the pipeline did not curate directions.

- D-xylulose 5-phosphate(2-) <-> D-ribulose 5-phosphate(2-) in the intracellular. D-Ribulose-5-phosphate 3-epimerase (EC 5.1.3.1), encoded by Mpe_A2786 or Mpe_A3466 or MetaCyc_GHBE_2820_MONOMER or MetaCyc_GHBE_3510_MONOMER.
- H(+) + diphosphate(3-) + UDP-D-glucose(2-) <-> H(+) + UTP (3-) + alpha-D-glucose 1-phosphate(2-) in the intracellular. UTP:alpha-D-glucose-1-phosphate uridylyltransferase (EC 2.7.7.9), encoded by Mpe_A1135 or MetaCyc_GHBE_1146_MONOMER.
- H2O + UDP-D-glucose(2-) + 2 NAD(+) <-> 3 H(+) + 2 NADH(2-) + UDP-alpha-D-glucuronate(3-) in the intracellular. UDP-glucose:NAD+ 6-oxidoreductase (EC 1.1.1.22), encoded by Mpe_A0606 or MetaCyc_GHBE_614_MONOMER.
- H2O + NADP(+) + 2,5-dioxopentanoate <-> 2 H(+) + 2-oxoglutarate + NADPH in the intracellular. 2,5-dioxopentanoate:NADP+ 5-oxidoreductase (EC 1.2.1.-, 1.2.1.26, 1.2.1.3), encoded by Mpe_A0599 or Mpe_A2577.